Thiamine metabolism - Brachyspira hyodysenteriae JR80
KEGG pathway bhyj00730
Organism: Brachyspira hyodysenteriae JR80 (Prokaryotes > Bacteria > Spirochaetota > Brachyspira)
Projected from a reference pathway through KEGG orthologs, so not all of it need apply to this organism.
Only part of this genome's gene assignments is listed here.
Class: Metabolism > Metabolism of cofactors and vitamins

[Thiamine salvage pathway, HMP/HET => TMP (module M00899, complete in this genome)]
1) 5-(2-Hydroxyethyl)-4-methylthiazole => 4-Methyl-5-(2-phosphooxyethyl)thiazole. ATP + 5-(2-Hydroxyethyl)-4-methylthiazole <=> ADP + 4-Methyl-5-(2-phosphooxyethyl)thiazole (R04448, EC 2.7.1.50). Catalysed by hydroxyethylthiazole kinase: thiM (JR80WH_002592).
2) New starting compound: 4-Amino-5-hydroxymethyl-2-methylpyrimidine => 4-Amino-2-methyl-5-(phosphooxymethyl)pyrimidine. Reaction R03471.
3) 4-Amino-2-methyl-5-(phosphooxymethyl)pyrimidine => 4-Amino-5-hydroxymethyl-2-methylpyrimidine diphosphate. Reaction R04509.
4) 4-Amino-5-hydroxymethyl-2-methylpyrimidine diphosphate + 4-Methyl-5-(2-phosphooxyethyl)thiazole => Thiamin monophosphate. 4-Amino-5-hydroxymethyl-2-methylpyrimidine diphosphate + 4-Methyl-5-(2-phosphooxyethyl)thiazole <=> Diphosphate + Thiamin monophosphate (R03223, EC 2.5.1.3). Catalysed by thiamine-phosphate pyrophosphorylase: thiE (JR80WH_001275).

[Further reactions]
- L-Tyrosine => Iminoglycine. L-Tyrosine + S-Adenosyl-L-methionine + Reduced acceptor <=> Iminoglycine + 4-Cresol + 5'-Deoxyadenosine + L-Methionine + Acceptor (R10246, EC 4.1.99.19). Catalysed by 2-iminoacetate synthase: hydG (JR80WH_002513).
- 4-Amino-5-hydroxymethyl-2-methylpyrimidine diphosphate + 2-(2-Carboxy-4-methylthiazol-5-yl)ethyl phosphate => Thiamin monophosphate. 4-Amino-5-hydroxymethyl-2-methylpyrimidine diphosphate + 2-(2-Carboxy-4-methylthiazol-5-yl)ethyl phosphate <=> Thiamin monophosphate + Diphosphate + CO2 (R10712, EC 2.5.1.3). Catalysed by thiamine-phosphate pyrophosphorylase: thiE.
- Thiamin monophosphate => Thiamin diphosphate. ATP + Thiamin monophosphate <=> ADP + Thiamin diphosphate (R00617, EC 2.7.4.16). Catalysed by thiamine-monophosphate kinase: thiL (JR80WH_001434).
- Thiamin monophosphate => Thiamine. Thiamin monophosphate + H2O <=> Thiamine + Orthophosphate (R02135, EC 3.1.3.100). Catalysed by ribosome biogenesis GTPase / thiamine phosphate phosphatase: rsgA (JR80WH_000823).
- Thiamin diphosphate => Thiamin monophosphate. Thiamin diphosphate + H2O <=> Thiamin monophosphate + Orthophosphate (R00615, EC 3.6.1.-). Catalysed by ribosome biogenesis GTPase / thiamine phosphate phosphatase: rsgA.
- Thiamin diphosphate => Thiamin triphosphate. Thiamin diphosphate + ADP <=> Thiamin triphosphate + AMP (R11319, EC 2.7.4.3). Catalysed by adenylate kinase: JR80WH_000718.

[Modules complete in this genome]
- Thiamine salvage pathway, HMP/HET => TMP (M00899)
